Reactions with no subsystem in an organism or community that the file does not name (part 2 of 2)
Subsystem of Model Exported from COBRA Toolbox (emilpaulitz/PCM), a genome-scale metabolic model of an organism or community that the file does not name. It holds 238 reactions and 404 genes.

128. ATP:deoxyuridine 5'-phosphotransferase, EC 2.7.1.145, 2.7.1.21
   Adenosine 5-triphosphate + H+, proton + Deoxyuridine -> Adenosine 5-diphosphate + dUMP  (chloroplast)
   Note: Imported from aragem model, gpr from Uniprot

129. 5,10-methylenetetrahydrofolate,NADPH:dUMP C-methyltransferase, EC 2.1.1.148
   NADPH + H+, proton + 5,10-Methylenetetrahydrofolate + dUMP -> NADP+ + 5,6,7,8-Tetrahydrofolate + dTMP  (chloroplast)
   Genes: GRMZM2G003109_T01.CDS or GRMZM2G161337_T02.CDS or GRMZM2G161337_T01.CDS or GRMZM2G161337_T03.CDS or AC206201.3_FGT004.CDS
   Note: Evidence and GPR from Uniprot or BRENDA

130. acetaldehyde:NAD+ oxidoreductase (CoA-acetylating), EC 1.2.1.10
   NAD+ + CoA + Acetaldehyde <-> NADH + [FA0705] CoA 2:0 [Acetyl coenzyme A] + H+, proton  (chloroplast)
   Note: Imported from aragem model, gpr from Uniprot

131. NADPH:oxidized-thioredoxin oxidoreductase, EC 1.8.1.9
   NADPH + H+, proton + Thioredoxin disulfide -> NADP+ + Thioredoxin  (chloroplast)
   Genes: At2g41680

132. O3-acetyl-L-serine:thiosulfate 2-amino-2-carboxyethyltransferase (reducing, L-cysteine-forming);, EC 2.5.1.47
   O-Acetyl-L-serine + Thiosulfate + Thioredoxin <-> Acetate + 2 H+, proton + Sulfite + Cysteine + Thioredoxin disulfide  (chloroplast)
   Genes: At2g43750

133. R11227, EC 1.14.15.17
   O2, oxygen + 2 H+, proton + 2 Reduced ferredoxin + Pheophorbide a -> H2O, water + 2 Oxidized ferredoxin + Epoxypheophorbide a  (chloroplast)
   Genes: At3g44880
   Note: Imported from aragem model, gpr from Uniprot

134. 1D-myo-inositol 3-phosphate phosphohydrolase, EC 3.1.3.25
   H2O, water + 1D-myo-Inositol 3-phosphate -> Orthophosphate + 2 H+, proton + myo-Inositol  (chloroplast)
   Genes: At1g31190 or At4g39120
   Note: Imported from aragem model, gpr from Uniprot

135. ferredoxin:thioredoxin disulfide oxidoreductase, EC 1.8.7.2
   2 H+, proton + 2 Reduced ferredoxin + Thioredoxin disulfide -> 2 Oxidized ferredoxin + Thioredoxin  (chloroplast)
   Genes: At2g04700

136. 2'-deoxyuridine 5'-diphosphate:oxidized-thioredoxin 2'-oxidoreductase, EC 1.17.4.1
   Uridine diphosphate + Thioredoxin -> H2O, water + dUDP + Thioredoxin disulfide  (chloroplast)
   Note: Evidence and GPR from Uniprot or BRENDA

137. rxn03005, EC 2.1.2.2
   H2O, water + 5,10-Methenyltetrahydrofolate + 5-phosphoribosylglycineamide -> 2 H+, proton + 5,6,7,8-Tetrahydrofolate + 5-phosphoribosyl-formylglycinamide  (chloroplast)
   Genes: At1g31220
   Note: Imported from aragem model, gpr from Uniprot

138. magnesium-protoporphyrin-IX 13-monomethyl ester,NADPH:oxygen oxidoreductase (hydroxylating), EC 1.14.13.81
   3 NADPH + 3 O2, oxygen + 2 H+, proton + Magnesium protoporphyrin monomethyl ester -> 5 H2O, water + 3 NADP+ + Divinylprotochlorophyllide  (chloroplast)
   Genes: At3g56940
   Note: Imported from aragem model, gpr from Uniprot

139. sucrose alpha-glucohydrolase, EC 3.2.1.20, 3.2.1.26, 3.2.1.48
   H2O, water + Sucrose -> alpha-D-Glucose + D-Fructose  (chloroplast)
   Genes: At5g22510
   Note: Imported from aragem model, gpr from Uniprot

140. (S)-malate hydro-lyase (fumarate-forming), EC 4.2.1.2
   Malate <-> H2O, water + Fumarate  (chloroplast)
   Genes: A0A178U603
   Note: Imported from aragem model, gpr from Uniprot

141. sulfite:oxygen oxidoreductase, EC 1.8.3.1
   H2O, water + O2, oxygen + Sulfite -> Hydrogen peroxide + Sulfate  (chloroplast)
   Note: Imported from aragem model, gpr from Uniprot

142. rxn01375, EC 3.6.1.21
   H2O, water + ADP-ribose -> Adenosine 5-monophosphate + 2 H+, proton + alpha-D-Ribose 1-phosphate  (chloroplast)
   Genes: At4g11980
   Note: Imported from aragem model, gpr from Uniprot

143. 9alpha-copalyl-diphosphate lyase (decyclizing), EC 5.5.1.14
   3 H+, proton + Geranylgeranyl_diphosphate -> 9alpha-Copalyl diphosphate  (chloroplast)
   Genes: Os04g0178300
   Note: Imported from aragem model, gpr from Uniprot

144. 9alpha-copalyl-diphosphate diphosphate-lyase (9beta-pimara-7,15-diene-forming), EC 4.2.3.35
   9alpha-Copalyl diphosphate -> Diphosphate, Pyrophosphate + 3 H+, proton + 9beta-Pimara-7,15-diene  (chloroplast)
   Genes: Os04g0179700
   Note: Imported from aragem model, gpr from Uniprot

145. ent-copalyl-diphosphate lyase, EC 5.5.1.13
   3 H+, proton + Geranylgeranyl_diphosphate -> ent-Copalyl diphosphate  (chloroplast)
   Genes: At4g02780
   Note: Imported from aragem model, gpr from Uniprot

146. ent-copalyl-diphosphate diphosphate-lyase [ent-sandaracopimara-8(14),15-diene-forming], EC 4.2.3.29
   ent-Copalyl diphosphate -> Diphosphate, Pyrophosphate + 3 H+, proton + (+)-Sandaracopimaradiene  (chloroplast)
   Genes: Os12g0491800
   Note: Imported from aragem model, gpr from Uniprot

147. GDP-L-fucose:NADP+ 4-oxidoreductase (3,5-epimerizing), EC 1.1.1.271
   NADPH + H+, proton + GDP-4-dehydro-6-deoxy-D-mannose -> NADP+ + GDP-L-fucose  (chloroplast)
   Genes: A0A7G2DUG9
   Note: Imported from aragem model, gpr from Uniprot

148. GTP:alpha-D-mannose-1-phosphate guanylyltransferase, EC 2.7.7.13
   Guanosine triphosphate + H+, proton + D-Mannose 1-phosphate -> Diphosphate, Pyrophosphate + GDP-mannose  (chloroplast)
   Note: Imported from aragem model, gpr from Uniprot

149. GDP-alpha-D-mannose 4,6-hydro-lyase (GDP-4-dehydro-alpha-D-rhamnose-forming);, EC 4.2.1.47
   GDP-mannose -> H2O, water + GDP-4-dehydro-6-deoxy-D-mannose  (chloroplast)
   Genes: Potri.005G116200 or Potri.007G013900 or At5g66280
   Note: Evidence and GPR from Uniprot or BRENDA

150. cyanoglycoside glucohydrolase, EC 3.2.1.21
   H2O, water + Cyanoglycoside -> Glucose + Cyanohydrin  (chloroplast)
   Genes: Q41761 or P49235
   Note: Imported from aragem model, gpr from Uniprot

151. UDPglucose:(S)-4-hydroxymandelonitrile beta-D-glucosyltransferase, EC 2.4.1.178, 2.4.1.63, 2.4.1.85
   UDP-Glucose + Cyanohydrin -> Uridine diphosphate + H+, proton + Cyanoglycoside  (chloroplast)
   Note: Imported from aragem model, gpr from Uniprot

152. NADH:quinone oxidoreductase, EC 1.6.5.2, 1.6.5.9
   NADH + H+, proton + Quinone -> NAD+ + Hydroquinone  (chloroplast)
   Note: Evidence and GPR from Uniprot or BRENDA

153. Alternative NAD(P)H-ubiquinone oxidoreductase
   O2, oxygen + 2 Hydroquinone -> 2 H2O, water + 2 Quinone  (chloroplast)
   Genes: At4g22260

154. geranyl-diphosphate diphosphate-lyase [(3S)-linalool-forming], EC 4.2.3.25
   H2O, water + Geranyl_diphosphate -> Diphosphate, Pyrophosphate + (+)-Linalool  (chloroplast)
   Genes: At1g61680
   Note: Evidence and GPR from Uniprot or BRENDA

155. 2-iminopropanoate aminohydrolase, EC 3.5.99.10, 4.1.99.1, 4.1.99.2, 4.3.1.17
   H2O, water + 2-Iminopropanoate -> Ammonia + Pyruvate  (chloroplast)
   Genes: P25306
   Note: Evidence and GPR from Uniprot or BRENDA

156. pyruvaldehyde:NAD+ oxidoreductase;, EC 1.2.1.22, 1.2.1.23
   H2O, water + NAD+ + Methylglyoxal -> NADH + Pyruvate + 2 H+, proton  (chloroplast)
   Genes: GRMZM2G060800_T02.CDS or GRMZM2G060800_T01.CDS
   Note: Evidence and GPR from Uniprot or BRENDA

157. NADPH:quinone oxidoreductase, EC 1.6.5.10, 1.6.5.2
   NADPH + H+, proton + Quinone -> NADP+ + Hydroquinone  (chloroplast)
   Note: Evidence and GPR from Uniprot or BRENDA

158. 5,6-Dihydrouracil:NADP+ oxidoreductase, EC 1.3.1.2
   NADP+ + 5,6-Dihydrouracil <-> NADPH + H+, proton + Uracil  (chloroplast)
   Genes: At3g17810

159. dimethylallyl-diphosphate:isopentenyl-diphosphate dimethylallylcistransferase, EC 2.5.1.142, 2.5.1.28, 2.5.1.92
   3 H+, proton + [PR0101] Isopentenyl_diphosphate + Dimethylallyl_diphosphate -> Diphosphate, Pyrophosphate + Neryl diphosphate  (chloroplast)
   Genes: C1K5M2
   Note: Evidence and GPR from Uniprot or BRENDA

160. 2'-deoxyguanosine 5'-diphosphate:oxidized-thioredoxin 2'-oxidoreductase, EC 1.17.4.1
   Guanosine diphosphate + 3 H+, proton + Thioredoxin -> H2O, water + dGDP + Thioredoxin disulfide  (chloroplast)
   Note: Evidence and GPR from Uniprot or BRENDA

161. 2-oxopropanal:NADP+ oxidoreductase, EC 1.2.1.49
   H2O, water + NADP+ + Methylglyoxal -> NADPH + Pyruvate + 2 H+, proton  (chloroplast)
   Genes: GRMZM2G060800_T02.CDS or GRMZM2G060800_T01.CDS
   Note: Evidence and GPR from Uniprot or BRENDA

162. 2'-deoxycytidine diphosphate:oxidized-thioredoxin 2'-oxidoreductase, EC 1.17.4.1
   3 H+, proton + CDP + Thioredoxin -> H2O, water + dCDP + Thioredoxin disulfide  (chloroplast)
   Note: Evidence and GPR from Uniprot or BRENDA

163. cytidine-5'-monophosphate phosphohydrolase, EC 3.1.3.5, 3.1.3.91
   H2O, water + Cytidine 5-monophosphate -> Orthophosphate + Cytidine  (chloroplast)
   Genes: GRMZM2G044819_T01.CDS or GRMZM2G044819_T02.CDS or GRMZM2G044819_T03.CDS
   Note: Evidence and GPR from Uniprot or BRENDA

164. ATP:cytidine 5'-phosphotransferase, EC 2.7.1.213, 2.7.1.48
   Adenosine 5-triphosphate + Cytidine -> Adenosine 5-diphosphate + Cytidine 5-monophosphate + H+, proton  (chloroplast)
   Genes: At3g27190 or At5g40870
   Note: Imported from aragem model, gpr from Uniprot

165. IMP:NAD+ oxidoreductase, EC 1.1.1.205
   H2O, water + NAD+ + H+, proton + Inosine 5-Monophosphate <-> NADH + Xanthosine 5'-phosphate  (chloroplast)
   Genes: GRMZM2G035042_T01.CDS
   Note: Evidence and GPR from Uniprot or BRENDA

166. xanthosine-5'-phosphate:ammonia ligase (AMP-forming), EC 6.3.5.2
   Adenosine 5-triphosphate + Ammonia + Xanthosine 5'-phosphate -> Diphosphate, Pyrophosphate + Adenosine 5-monophosphate + 2 H+, proton + GMP  (chloroplast)
   Note: Evidence and GPR from Uniprot or BRENDA

167. D-mannose 6-phosphate 1,6-phosphomutase, EC 5.4.2.8
   2 H+, proton + D-Mannose 6-phosphate <-> D-Mannose 1-phosphate  (chloroplast)
   Genes: GRMZM2G067908_T02.CDS or GRMZM2G069676_T02.CDS or GRMZM2G067908_T01.CDS or GRMZM2G069676_T03.CDS or GRMZM2G069676_T01.CDS
   Note: Evidence and GPR from Uniprot or BRENDA

168. GDP:D-mannose-1-phosphate guanylyltransferase, EC 2.7.7.22
   Guanosine diphosphate + H+, proton + D-Mannose 1-phosphate -> Orthophosphate + GDP-mannose  (chloroplast)
   Genes: Potri.008G060100 or Potri.010G198800 or Potri.008G006700 or Potri.006G090300 or Potri.001G355600 or Potri.011G087200 or Potri.017G126100
   Note: Evidence and GPR from Uniprot or BRENDA

169. (2E,6E)-farnesyl-diphosphate:isopentenyl-diphosphate farnesyltranstransferase (adding 3 isopentenyl units), EC 2.5.1.83
   3 H+, proton + 3 [PR0101] Isopentenyl_diphosphate + [PR010301] trans_trans-Farnesyl_diphosphate -> 3 Diphosphate, Pyrophosphate + all-trans-Hexaprenyl diphosphate  (chloroplast)
   Genes: GRMZM2G112728_T05.CDS or GRMZM2G163809_T05.CDS or GRMZM2G112728_T03.CDS or GRMZM2G115077_T01.CDS or GRMZM2G112728_T01.CDS or GRMZM2G163809_T03.CDS or GRMZM2G163809_T06.CDS or GRMZM2G112728_T06.CDS or GRMZM2G112728_T04.CDS or GRMZM2G163809_T04.CDS or GRMZM2G112728_T02.CDS or GRMZM2G163809_T01.CDS or GRMZM2G163809_T02.CDS
   Note: Evidence and GPR from Uniprot or BRENDA

170. (2E,6E)-farnesyl-diphosphate:isopentenyl-diphosphate farnesyltranstransferase (adding 4 isopentenyl units), EC 2.5.1.30
   3 H+, proton + 4 [PR0101] Isopentenyl_diphosphate + [PR010301] trans_trans-Farnesyl_diphosphate -> 4 Diphosphate, Pyrophosphate + all-trans-Heptaprenyl diphosphate  (chloroplast)
   Genes: GRMZM2G112728_T05.CDS or GRMZM2G163809_T05.CDS or GRMZM2G112728_T03.CDS or GRMZM2G115077_T01.CDS or GRMZM2G112728_T01.CDS or GRMZM2G163809_T03.CDS or GRMZM2G163809_T06.CDS or GRMZM2G112728_T06.CDS or GRMZM2G112728_T04.CDS or GRMZM2G163809_T04.CDS or GRMZM2G112728_T02.CDS or GRMZM2G163809_T01.CDS or GRMZM2G163809_T02.CDS
   Note: Evidence and GPR from Uniprot or BRENDA

171. (2E,6E)-farnesyl-diphosphate:isopentenyl-diphosphate farnesyltranstransferase (adding 5 isopentenyl units), EC 2.5.1.90
   3 H+, proton + 5 [PR0101] Isopentenyl_diphosphate + [PR010301] trans_trans-Farnesyl_diphosphate -> 5 Diphosphate, Pyrophosphate + all-trans-Octaprenyl diphosphate  (chloroplast)
   Genes: GRMZM2G112728_T05.CDS or GRMZM2G163809_T05.CDS or GRMZM2G112728_T03.CDS or GRMZM2G115077_T01.CDS or GRMZM2G112728_T01.CDS or GRMZM2G163809_T03.CDS or GRMZM2G163809_T06.CDS or GRMZM2G112728_T06.CDS or GRMZM2G112728_T04.CDS or GRMZM2G163809_T04.CDS or GRMZM2G112728_T02.CDS or GRMZM2G163809_T01.CDS or GRMZM2G163809_T02.CDS
   Note: Evidence and GPR from Uniprot or BRENDA

172. geranylgeranyl-diphosphate:isopentenyl-diphosphate transferase (adding 2 isopentenyl units), EC 2.5.1.82
   3 H+, proton + 2 [PR0101] Isopentenyl_diphosphate + Geranylgeranyl_diphosphate -> 2 Diphosphate, Pyrophosphate + all-trans-Hexaprenyl diphosphate  (chloroplast)
   Genes: GRMZM2G112728_T05.CDS or GRMZM2G163809_T05.CDS or GRMZM2G112728_T03.CDS or GRMZM2G115077_T01.CDS or GRMZM2G112728_T01.CDS or GRMZM2G163809_T03.CDS or GRMZM2G163809_T06.CDS or GRMZM2G112728_T06.CDS or GRMZM2G112728_T04.CDS or GRMZM2G163809_T04.CDS or GRMZM2G112728_T02.CDS or GRMZM2G163809_T01.CDS or GRMZM2G163809_T02.CDS
   Note: Evidence and GPR from Uniprot or BRENDA

173. dUTP nucleotidohydrolase, EC 3.6.1.23
   H2O, water + H+, proton + dUTP -> Diphosphate, Pyrophosphate + dUMP  (chloroplast)
   Genes: unknown gene
   Note: Evidence and GPR from Uniprot or BRENDA

174. L-glutamine:phenylpyruvate aminotransferase, EC 2.6.1.64
   Glutamine + H+, proton + Phenylpyruvate <-> Phenylalanine + 2-Oxoglutaramate  (chloroplast)
   Genes: unknown gene
   Note: Evidence and GPR from Uniprot or BRENDA

175. ATP:1D-myo-inositol 3-phosphotransferase;, EC 2.7.1.64
   Adenosine 5-triphosphate + H+, proton + myo-Inositol -> Adenosine 5-diphosphate + 1D-myo-Inositol 3-phosphate  (chloroplast)
   Genes: unknown gene
   Note: Evidence and GPR from Uniprot or BRENDA

176. 3-ureidopropanoate amidohydrolase, EC 3.5.1.6
   H2O, water + H+, proton + 3-Ureidopropionate -> CO2, carbon dioxide + Ammonia + beta-Alanine  (chloroplast)
   Genes: unknown gene
   Note: Evidence and GPR from Uniprot or BRENDA

177. cytidine aminohydrolase, EC 3.5.4.5
   H2O, water + H+, proton + Cytidine -> Ammonia + Uridine  (chloroplast)
   Genes: Potri.006G150600 or Potri.018G066400
   Note: Evidence and GPR from Uniprot or BRENDA

178. ATP:uridine 5'-phosphotransferase, EC 2.7.1.213, 2.7.1.48
   Adenosine 5-triphosphate + Uridine -> Adenosine 5-diphosphate + H+, proton + Uridine 5-phosphate  (chloroplast)
   Genes: At3g27190 or At5g40870
   Note: Imported from aragem model, gpr from Uniprot

179. UTP:formate 2'-oxidoreductase, EC 1.1.98.6
   Formate + Uridine triphosphate + H+, proton -> H2O, water + CO2, carbon dioxide + dUTP  (chloroplast)
   Note: Evidence and GPR from Uniprot or BRENDA

180. uridine 5'-monophosphate phosphohydrolase, EC 3.1.3.5
   H2O, water + Uridine 5-phosphate -> Orthophosphate + Uridine  (chloroplast)
   Genes: GRMZM2G044819_T01.CDS or GRMZM2G044819_T02.CDS or GRMZM2G044819_T03.CDS
   Note: Evidence and GPR from Uniprot or BRENDA

181. GTP:uridine 5'-phosphotransferase, EC 2.7.1.48
   Guanosine triphosphate + Uridine -> Guanosine diphosphate + H+, proton + Uridine 5-phosphate  (chloroplast)
   Genes: At3g27190 or At5g40870
   Note: Imported from aragem model, gpr from Uniprot

182. ATP:pseudouridine 5'-phosphotransferase, EC 2.7.1.83
   Adenosine 5-triphosphate + H+, proton + Pseudouridine -> Adenosine 5-diphosphate + Pseudouridine 5'-phosphate  (chloroplast)
   Genes: Potri.004G151600 or Potri.004G152100
   Note: Evidence and GPR from Uniprot or BRENDA

183. uracil hydro-lyase (adding D-ribose 5-phosphate;pseudouridine-5'-phosphate-forming), EC 4.2.1.70
   2 H+, proton + Uracil + D-Ribose 5-phosphate <-> H2O, water + Pseudouridine 5'-phosphate  (chloroplast)
   Genes: Potri.013G154200 or Potri.009G048600 or Potri.002G014366 or Potri.005G199300 or Potri.002G014432 or Potri.005G247000 or Potri.001G254001
   Note: Evidence and GPR from Uniprot or BRENDA

184. guanosine 5'-monophosphate phosphohydrolase, EC 3.1.3.5
   H2O, water + GMP -> Orthophosphate + 2 H+, proton + Guanosine  (chloroplast)
   Genes: GRMZM2G044819_T01.CDS or GRMZM2G044819_T02.CDS or GRMZM2G044819_T03.CDS
   Note: Evidence and GPR from Uniprot or BRENDA

185. ATP:guanosine 5'-phosphotransferase, EC 2.7.1.73
   Adenosine 5-triphosphate + H+, proton + Guanosine -> Adenosine 5-diphosphate + GMP  (chloroplast)
   Note: Evidence and GPR from Uniprot or BRENDA

186. deoxycytidine aminohydrolase, EC 3.5.4.5
   H2O, water + H+, proton + Deoxycytidine -> Ammonia + Deoxyuridine  (chloroplast)
   Genes: Potri.006G150600 or Potri.018G066400
   Note: Evidence and GPR from Uniprot or BRENDA

187. L-cysteine hydrogen-sulfide-lyase (adding HCN), EC 4.4.1.9
   Cysteine + Hydrogen cyanide <-> H+, proton + Hydrosulfide + 3-Cyano-L-alanine  (chloroplast)
   Genes: Potri.002G160800 or Potri.014G086300
   Note: Evidence and GPR from Uniprot or BRENDA

188. dCMP aminohydrolase, EC 3.5.4.12
   H2O, water + H+, proton + dCMP -> Ammonia + dUMP  (chloroplast)
   Genes: Potri.012G097800 or Potri.015G096400
   Note: Evidence and GPR from Uniprot or BRENDA

189. malonyl-CoA carboxy-lyase (acetyl-CoA-forming), EC 4.1.1.9
   H+, proton + [FA0705] CoA 3:1;O2 [Malonyl-Coenzyme A] -> CO2, carbon dioxide + [FA0705] CoA 2:0 [Acetyl coenzyme A]  (chloroplast)
   Genes: Potri.004G005500 or Potri.011G010400
   Note: Evidence and GPR from Uniprot or BRENDA

190. FADH2:NAD+ oxidoreductase, EC 1.5.1.36, 1.5.1.37, 1.5.1.45
   NAD+ + FADH2 <-> NADH + H+, proton + FAD; Flavin adenine dinucleotide  (chloroplast)
   Genes: unknown gene
   Note: Added for modeling purpose. Some way of activating FAD must be present

191. spontaneous NADH damaging; MNXR117736
   H2O, water + NADH + 2 H+, proton -> (6S)-6beta-Hydroxy-1,4,5,6-tetrahydronicotinamide-adenine dinucleotide  (chloroplast)

192. guanosine 3'-diphosphate 5'-triphosphate 5'-phosphohydrolase, EC 3.6.1.11, 3.6.1.40
   H2O, water + Guanosine 3'-diphosphate 5'-triphosphate <-> Orthophosphate + H+, proton + Guanosine 3',5'-bis(diphosphate)  (chloroplast)
   Note: GPR unknown but connects pppGpp and ppGpp, and for both there is evidence in the chloroplast

193. L-asparagine hydro-lyase (3-cyanoalanine-forming), EC 3.5.5.4, 4.2.1.65
   H2O, water + 3-Cyano-L-alanine -> L-Asparagine  (chloroplast)
   Genes: Potri.004G199600 or Potri.006G207700 or Potri.009G161001 or Potri.016G074200
   Note: Evidence and GPR from Uniprot or BRENDA

194. dUTP nucleotidohydrolase, EC 3.6.1.39
   H2O, water + dUTP -> Orthophosphate + H+, proton + dUDP  (chloroplast)
   Genes: GRMZM2G175867_T02.CDS or GRMZM2G127230_T02.CDS or GRMZM2G110408_T01.CDS or GRMZM2G162529_T01.CDS or GRMZM2G460396_T01.CDS or GRMZM2G373175_T01.CDS or GRMZM5G866100_T01.CDS or GRMZM2G116634_T01.CDS or GRMZM2G448389_T01.CDS or GRMZM2G113093_T02.CDS or GRMZM2G035338_T02.CDS or GRMZM2G432390_T01.CDS or GRMZM2G113093_T01.CDS or GRMZM2G320325_T02.CDS or GRMZM2G162800_T01.CDS or GRMZM2G163193_T01.CDS or GRMZM2G163193_T04.CDS or GRMZM2G126361_T01.CDS or GRMZM2G373175_T02.CDS or GRMZM2G162800_T02.CDS or GRMZM2G419806_T02.CDS or GRMZM2G142383_T01.CDS or GRMZM2G111511_T01.CDS or GRMZM2G111511_T02.CDS or GRMZM2G069422_T01.CDS or GRMZM2G111511_T03.CDS or GRMZM2G156158_T01.CDS or GRMZM2G320325_T01.CDS or GRMZM2G164649_T03.CDS or GRMZM2G062854_T01.CDS or GRMZM2G320325_T03.CDS or GRMZM2G162968_T01.CDS or GRMZM2G016602_T03.CDS or GRMZM2G087598_T02.CDS or GRMZM2G043453_T02.CDS or GRMZM2G016602_T02.CDS or GRMZM2G389118_T01.CDS or GRMZM2G387383_T01.CDS or GRMZM2G156158_T02.CDS or GRMZM2G175867_T01.CDS or GRMZM5G868168_T03.CDS or GRMZM2G177070_T01.CDS or GRMZM2G113056_T02.CDS or GRMZM2G069422_T02.CDS or GRMZM2G130121_T01.CDS or GRMZM2G072865_T06.CDS or GRMZM2G448142_T01.CDS or GRMZM2G072865_T02.CDS or GRMZM2G385622_T01.CDS or GRMZM2G158024_T02.CDS or GRMZM2G463280_T01.CDS or GRMZM2G156158_T03.CDS or GRMZM2G127230_T01.CDS or GRMZM2G111511_T04.CDS or GRMZM2G463280_T02.CDS or GRMZM2G074103_T02.CDS or GRMZM2G149567_T02.CDS or GRMZM2G058954_T01.CDS or GRMZM5G868168_T01.CDS or GRMZM2G142383_T02.CDS or GRMZM2G074103_T01.CDS or GRMZM2G003984_T01.CDS or GRMZM2G164649_T04.CDS or GRMZM2G351125_T01.CDS or GRMZM2G072865_T04.CDS or GRMZM2G164649_T02.CDS or GRMZM2G009443_T01.CDS or GRMZM2G156069_T01.CDS or GRMZM2G074103_T03.CDS or GRMZM2G074103_T04.CDS or GRMZM2G123922_T01.CDS or GRMZM2G172230_T01.CDS or GRMZM2G158024_T01.CDS or GRMZM2G001084_T01.CDS or GRMZM2G111511_T05.CDS or GRMZM2G016602_T01.CDS or GRMZM2G163193_T02.CDS or GRMZM2G128434_T01.CDS or GRMZM2G448142_T03.CDS or GRMZM2G113056_T01.CDS or GRMZM2G119345_T02.CDS or GRMZM2G164649_T01.CDS or GRMZM2G004040_T01.CDS or GRMZM2G072865_T01.CDS or GRMZM2G162529_T02.CDS or GRMZM2G087598_T03.CDS or GRMZM2G419806_T03.CDS or GRMZM2G126361_T02.CDS or GRMZM2G110408_T02.CDS or GRMZM2G164835_T01.CDS or GRMZM2G072865_T03.CDS or GRMZM2G399212_T01.CDS or GRMZM2G110408_T03.CDS or GRMZM5G868168_T04.CDS or GRMZM2G035338_T01.CDS or GRMZM2G026024_T01.CDS or GRMZM2G048836_T01.CDS or GRMZM2G016602_T04.CDS or GRMZM2G011319_T01.CDS or GRMZM2G348956_T01.CDS or GRMZM2G147819_T01.CDS or GRMZM2G126361_T03.CDS or GRMZM2G444034_T01.CDS or GRMZM2G077361_T01.CDS or GRMZM5G868168_T02.CDS or GRMZM2G162800_T03.CDS or GRMZM2G448142_T02.CDS or GRMZM2G149567_T01.CDS or GRMZM2G419806_T01.CDS or GRMZM2G163193_T03.CDS or GRMZM2G119345_T01.CDS or GRMZM2G011319_T02.CDS or GRMZM2G302233_T01.CDS or GRMZM2G162282_T01.CDS or GRMZM5G808402_T01.CDS or GRMZM2G105570_T01.CDS or GRMZM2G116634_T02.CDS or GRMZM2G072865_T05.CDS or GRMZM2G043453_T01.CDS or GRMZM2G087598_T01.CDS or GRMZM2G026024_T02.CDS
   Note: Evidence and GPR from Uniprot or BRENDA

195. D-alanine:oxygen oxidoreductase (deaminating), EC 1.4.3.19, 1.4.3.3
   H2O, water + O2, oxygen + D-Alanine -> Ammonia + Pyruvate + Hydrogen peroxide  (chloroplast)
   Genes: GRMZM2G025977_T02.CDS or GRMZM2G025977_T03.CDS or GRMZM2G025977_T01.CDS
   Note: Evidence and GPR from Uniprot or BRENDA

196. 5,6-dihydrouracil amidohydrolase, EC 3.5.2.2
   H2O, water + 5,6-Dihydrouracil <-> 3-Ureidopropionate  (chloroplast)
   Genes: unknown gene
   Note: Evidence and GPR from Uniprot or BRENDA

197. dCTP aminohydrolase, EC 3.5.4.13
   H2O, water + dCTP -> Ammonia + 3 H+, proton + dUTP  (chloroplast)
   Note: Evidence and GPR from Uniprot or BRENDA

198. spontaneous NADPH damaging; MNXR159750
   H2O, water + NADPH -> (6S)-6beta-Hydroxy-1,4,5,6-tetrahydronicotinamide-adenine dinucleotide phosphate  (chloroplast)

199. ATP:GDP phosphotransferase, EC 2.7.4.6
   Adenosine 5-triphosphate + Guanosine diphosphate -> Adenosine 5-diphosphate + Guanosine triphosphate  (chloroplast)
   Genes: ATAre_2_5G61400

200. ATP:GTP 3'-diphosphotransferase, EC 2.7.6.5
   Adenosine 5-triphosphate + Guanosine triphosphate -> Adenosine 5-monophosphate + Guanosine 3'-diphosphate 5'-triphosphate  (chloroplast)
   Genes: At1g54130 or At3g17470 or At3g14050 or At4g02260
   Note: Imported from aragem model, gpr from Uniprot

201. GTP:cytidine 5'-phosphotransferase, EC 2.7.1.48
   Guanosine triphosphate + Cytidine -> Guanosine diphosphate + Cytidine 5-monophosphate + H+, proton  (chloroplast)
   Genes: At3g27190 or At5g40870
   Note: Imported from aragem model, gpr from Uniprot

202. succinate:quinone oxidoreductase, EC 1.3.5.1
   Quinone + Succinate -> 2 H+, proton + Fumarate + Hydroquinone  (chloroplast)
   Note: Imported from aragem model, gpr from Uniprot

203. ent-copalyl-diphosphate diphosphate-lyase (cyclizing, ent-isokaurene-forming), EC 4.2.3.103
   ent-Copalyl diphosphate -> Diphosphate, Pyrophosphate + 3 H+, proton + ent-Isokaurene  (chloroplast)
   Genes: Pp1s130_5V6.1
   Note: Imported from aragem model, gpr from Uniprot

204. ent-copalyl-diphosphate diphosphate-lyase, EC 4.2.3.19
   ent-Copalyl diphosphate -> Diphosphate, Pyrophosphate + 3 H+, proton + ent-Kaurene  (chloroplast)
   Genes: At1g79460
   Note: Imported from aragem model, gpr from Uniprot

205. dimethylallyl-diphosphate diphosphate-lyase (isoprene-forming), EC 4.2.3.27
   Dimethylallyl_diphosphate -> Diphosphate, Pyrophosphate + Isoprene  (chloroplast)
   Genes: Q50L36
   Note: Evidence and GPR from Uniprot or BRENDA

206. (2E,6E)-farnesyl diphosphate synthase, EC 2.5.1.10
   [PR0101] Isopentenyl_diphosphate + Geranyl_diphosphate -> Diphosphate, Pyrophosphate + [PR010301] trans_trans-Farnesyl_diphosphate  (chloroplast)
   Genes: ATAre_2_3G23500 or ATAre_2_3G23530 or ATAre_2_3G23550 or ATAre_2_3G37960 or ATAre_2_3G23500 or ATAre_2_3G23530 or ATAre_2_3G23550 or ATAre_2_3G37960 or (ATAre_2_4G45320 and (ATAre_2_2G18600 or ATAre_2_4G43630))

207. geranyl-diphosphate diphosphate-lyase [cyclizing; (4S)-limonene-forming], EC 4.2.3.16
   Geranyl_diphosphate -> Diphosphate, Pyrophosphate + (S)-Limonene  (chloroplast)
   Genes: A0A1D6LTV0
   Note: Imported from aragem model, gpr from Uniprot

208. geranylgeranyl-diphosphate:geranylgeranyl-diphosphate geranylgeranyltransferase, EC 2.5.1.32
   2 Geranylgeranyl_diphosphate -> 2 Diphosphate, Pyrophosphate + all-trans-Phytoene  (chloroplast)
   Genes: At5g17230
   Note: Imported from aragem model, gpr from Uniprot

209. CDP-ME_kinase, EC 2.7.1.148
   Adenosine 5-triphosphate + 4-Cytidine_5-diphospho-2-C-methyl-D-erythritol -> Adenosine 5-diphosphate + H+, proton + 2-Phospho-4-cytidine_5-diphospho-2-C-methyl-D-erythritol  (chloroplast)
   Genes: ATAre_2_2G26130

210. 2-Phospho-4-(cytidine 5'-diphospho)-2-C-methyl-D-erythritol CMP-lyase (cyclizing), EC 4.6.1.12
   2-Phospho-4-cytidine_5-diphospho-2-C-methyl-D-erythritol -> Cytidine 5-monophosphate + 2-C-Methyl-D-erythritol 2 4-cyclodiphosphate  (chloroplast)
   Genes: ATAre_2_1G56370

211. ATP:dADP phosphotransferase, EC 2.7.4.6
   Adenosine 5-triphosphate + dADP -> Adenosine 5-diphosphate + dATP  (chloroplast)
   Genes: ATAre_2_5G61400

212. Ribokinase, EC 2.7.1.15
   Adenosine 5-triphosphate + D-Ribose -> Adenosine 5-diphosphate + H+, proton + D-Ribose 5-phosphate  (chloroplast)
   Genes: ATAre_2_1G25780

213. Ru5P kinase, EC 2.7.1.19
   Adenosine 5-triphosphate + Ribulose 5-phosphate -> Adenosine 5-diphosphate + H+, proton + Ribulose 1,5-bisphosphate  (chloroplast)
   Genes: ATAre_2_1G38430

214. formate:N1-(5-phospho-beta-D-ribosyl)glycinamide ligase (ADP-forming), EC 6.3.1.21
   Adenosine 5-triphosphate + Formate + 5-phosphoribosylglycineamide -> Adenosine 5-diphosphate + Orthophosphate + H+, proton + 5-phosphoribosyl-formylglycinamide  (chloroplast)
   Genes: GRMZM2G155626_T01.CDS
   Note: Evidence and GPR from Uniprot or BRENDA

215. D-glucose-6-phosphate:NADP+ 1-oxidoreductase, EC 1.1.1.49
   NADP+ + D-Glucose 6-phosphate -> NADPH + 3 H+, proton + Glucono-delta-lactone-6-phosphate  (chloroplast)
   Genes: ATAre_2_1G18160 or ATAre_2_1G32340 or ATAre_2_5G20900 or ATAre_2_5G35850

216. 1-(5'-phosphoribosyl)-5-amino-4-(N-succinocarboxamide)-imidazole AMP-lyase, EC 4.3.2.2
   (2S)-2-[5-amino-1-(5-O-phosphonato-beta-D-ribosyl)imidazole-4-carboxamido]succinate -> Fumarate + 5-amino-1-(5-phospho-D-ribosyl)imidazole-4-carboxamide  (chloroplast)
   Genes: ATAre_2_1G41260 or ATAre_2_4G25890

217. violaxanthin-neoxanthin isomerase (epoxide-opening), EC 5.3.99.9
   Violaxanthin <-> neoxanthin  (chloroplast)

218. rxn04758, EC 1.14.15.24
   neoxanthin <-> 9'-cis-Neoxanthin  (chloroplast)
   Genes: ATAre_2_4G32520 or ATAre_2_5G50920

219. 9'-cis-Neoxanthin:9-cis-epoxycarotenoid dioxygenase, EC 1.13.11.51
   O2, oxygen + 9'-cis-Neoxanthin <-> Xanthoxin + C25-Allenic-apo-aldehyde  (chloroplast)
   Genes: ATAre_2_3G23440

220. UDPG epimerase, EC 5.1.3.2
   UDP-Glucose <-> UDP-alpha-D-galactose  (chloroplast)
   Genes: ATAre_2_2G37860

221. 13-lipoperoxidase, EC 1.13.11.12
   O2, oxygen [chloroplast] + [FA0101] FA 18:3(9Z,12Z,15Z) [chloroplastMembrane] -> [FA0200] FA 18:3;O2 [(9Z,11E,15Z)-(13S)-Hydroperoxyoctadeca-9,11,15-trienoate] [chloroplastMembrane]
   Genes: ATAre_2_1G59750 or ATAre_2_1G64450 or ATAre_2_3G40940

222. Allene oxide synthase, EC 4.2.1.92
   [FA0200] FA 18:3;O2 [(9Z,11E,15Z)-(13S)-Hydroperoxyoctadeca-9,11,15-trienoate] [chloroplastMembrane] -> H2O, water [chloroplast] + [FA0200] FA 18:4;O [(9Z)-(13S)-12,13-Epoxyoctadeca-9,11,15-trienoate] [chloroplastMembrane]
   Genes: ATAre_2_5G41450

223. Allene oxide cyclase, EC 5.3.99.6
   [FA0200] FA 18:4;O [(9Z)-(13S)-12,13-Epoxyoctadeca-9,11,15-trienoate] -> [FA0201] FA 18:4;O [(15Z)-12-Oxophyto-10,15-dienoate]  (chloroplastMembrane)
   Genes: ATAre_2_3G34590 or ATAre_2_3G34600 or ATAre_2_3G34610

224. 7,9,7',9'-tetracis-lycopene cis-trans-isomerase, EC 5.2.1.13
   7,9,7',9'-tetracis-Lycopene -> Lycopene  (chloroplast)
   Genes: At1g06820
   Note: Imported from aragem model, gpr from Uniprot

225. violaxanthin:ascorbate oxidoreductase, EC 1.23.5.1
   2 Ascorbate + Violaxanthin -> 2 H2O, water + 2 Dehydroascorbate + Zeaxanthin  (chloroplast)
   Genes: At1g08550
   Note: Imported from aragem model, gpr from Uniprot

226. (S)-malate:NAD+ oxidoreductase (decarboxylating), EC 1.1.1.38, 1.1.1.39
   NAD+ + Malate -> NADH + CO2, carbon dioxide + Pyruvate  (chloroplast)
   Note: Imported from aragem model, gpr from Uniprot

227. 1D-myo-inositol-3-phosphate lyase (isomerizing), EC 5.5.1.4
   D-Glucose 6-phosphate -> 1D-myo-Inositol 3-phosphate  (chloroplast)

228. Fe2+:NAD+ oxidoreductase;, EC 1.16.1.7
   NADH + 2 Fe3+ -> NAD+ + H+, proton + 2 Fe2+  (chloroplast)
   Genes: At5g49740
   Note: Imported from aragem model, gpr from Uniprot

229. R07510, EC 1.14.99.-
   15-cis-Phytoene + 2 Plastoquinone-9 -> 9,9'-dicis-zeta-Carotene + 2 Plastoquinol-9  (chloroplast)
   Genes: At4g19170 or At3g63520
   Note: Imported from aragem model, gpr from Uniprot; Modified to account for stoichiometry; Mechanism unknown

230. R11100, EC 4.1.99.1, 4.1.99.2, 4.3.1.17, 4.3.3.8
   Dehydroalanine -> 2-Iminopropanoate  (chloroplast)
   Genes: P25306
   Note: Evidence and GPR from Uniprot or BRENDA

231. valine:(S)-3-methyl-2-oxopentanoate aminotransferase, EC 2.6.1.32
   L-Valine + (S)-3-Methyl-2-oxopentanoic acid -> H+, proton + 3-Methyl-2-oxobutanoate + L-Isoleucine  (chloroplast)
   Genes: unknown gene
   Note: Evidence and GPR from Uniprot or BRENDA

232. 2-acetolactate methylmutase, EC 5.4.99.3
   2-Acetolactate -> 3-Hydroxy-3-methyl-2-oxobutanoic acid  (chloroplast)
   Genes: GRMZM2G004382_T02.CDS or GRMZM2G004382_T01.CDS
   Note: Evidence and GPR from Uniprot or BRENDA

233. 5-O-(1-Carboxyvinyl)-3-phosphoshikimate phosphate-lyase (chorismate-forming), EC 4.2.3.5
   5-Enolpyruvyl-shikimate-3-phosphate -> Orthophosphate + Chorismate  (chloroplast)
   Genes: ATAre_2_1G44510

234. sedoheptulose 1,7-bisphosphate D-glyceraldehyde-3-phosphate-lyase, EC 4.1.2.13
   Sedoheptulose 1,7-bisphosphate <-> Dihydroxyacetone phosphate + Erythrose 4-phosphate  (chloroplast)
   Genes: ATAre_2_2G10140 or ATAre_2_2G21200 or ATAre_2_4G45800

235. Quinolinate synthase, EC 2.5.1.72
   Dihydroxyacetone phosphate + iminoaspartate -> 2 H2O, water + Orthophosphate + H+, proton + quinolinate  (chloroplast)
   Genes: ATAre_2_5G48720

236. D-erythro-1-(Imidazol-4-yl)glycerol 3-phosphate hydro-lyase, EC 4.2.1.19
   D-erythro-1-(Imidazol-4-yl)glycerol 3-phosphate -> H2O, water + 3-(Imidazol-4-yl)-2-oxopropyl phosphate  (chloroplast)
   Genes: ATAre_2_3G31570 or ATAre_2_4G22190

237. phosphoenolpyruvate:3-phosphoshikimate 5-O-(1-carboxyvinyl)-transferase, EC 2.5.1.19
   Phosphoenolpyruvate + Shikimate 3-phosphate <-> Orthophosphate + 5-Enolpyruvyl-shikimate-3-phosphate  (chloroplast)
   Genes: ATAre_2_1G44520 or ATAre_2_2G44100

238. R12689, EC 2.8.1.2
   Mercaptopyruvate + [Protein]-L-cysteine -> Pyruvate + H+, proton + [Protein]-S-sulfanyl-L-cysteine  (chloroplast)
   Note: Evidence and GPR from Uniprot or BRENDA